A KEGG organism pathway
Organism: Limosilactobacillus reuteri subsp. reuteri JCM 1112 (Prokaryotes > Bacteria > Bacilli > Limosilactobacillus)
Projected from a reference pathway through KEGG orthologs, so not all of it need apply to this organism.

[Reactions]
  L-Alanine <=> D-Alanine (R00401, EC 5.1.1.1). Catalysed by alanine racemase: LAR_0245.
  D-Alanine => D-Alanyl-D-alanine. ATP + 2 D-Alanine <=> ADP + Orthophosphate + D-Alanyl-D-alanine (R01150, EC 6.3.2.4). Catalysed by D-alanine-D-alanine ligase: LAR_0465.
  D-Alanine => O-D-Alanyl-poly(ribitol phosphate). ATP + D-Alanine + Poly(ribitol phosphate) <=> AMP + Diphosphate + O-D-Alanyl-poly(ribitol phosphate) (R02718, EC 6.1.1.13). Catalysed by D-alanine--poly(phosphoribitol) ligase subunit 1: LAR_0243; D-alanine--poly(phosphoribitol) ligase subunit 2: LAR_0241.
  L-Aspartate <=> D-Aspartate (R00491, EC 5.1.1.13). Catalysed by aspartate racemase: LAR_0270.
  D-Glutamine => D-Glutamate. D-Glutamine + H2O <=> D-Glutamate + Ammonia (R01579, EC 3.5.1.2). Catalysed by glutaminase: LAR_1188, LAR_0237; phosphoribosylformylglycinamidine synthase subunit PurQ / glutaminase: LAR_0133.
  D-Glutamate => UDP-N-acetylmuramoyl-L-alanyl-D-glutamate. ATP + UDP-N-acetylmuramoyl-L-alanine + D-Glutamate <=> ADP + Orthophosphate + UDP-N-acetylmuramoyl-L-alanyl-D-glutamate (R02783, EC 6.3.2.9). Catalysed by UDP-N-acetylmuramoylalanine--D-glutamate ligase: LAR_0570.
  L-Glutamate <=> D-Glutamate (R00260, EC 5.1.1.3). Catalysed by glutamate racemase: LAR_0527.
  LL-2,6-Diaminoheptanedioate <=> meso-2,6-Diaminoheptanedioate (R02735, EC 5.1.1.7). Catalysed by diaminopimelate epimerase: LAR_0590.
  meso-2,6-Diaminoheptanedioate => L-Lysine. meso-2,6-Diaminoheptanedioate <=> L-Lysine + CO2 (R00451, EC 4.1.1.20). Catalysed by diaminopimelate decarboxylase: LAR_0592.

[Compounds on the reference map, across all species]
Pyruvate; L-Glutamate; 2-Oxoglutarate; Oxaloacetate; Glycine; L-Alanine; L-Lysine; L-Aspartate; L-Arginine; L-Glutamine; L-Serine; L-Methionine; L-Ornithine; L-Phenylalanine; Acetaldehyde; L-Cysteine; D-Alanine; Putrescine; L-Histidine; L-Proline; Phenylpyruvate; L-Threonine; D-Glutamate; D-Aspartate; 5-Aminopentanoate; 2,5-Dioxopentanoate; D-Ornithine; N-Acetyl-L-glutamate; LL-2,6-Diaminoheptanedioate; meso-2,6-Diaminoheptanedioate; UDP-N-acetylmuramoyl-L-alanyl-D-glutamate; D-Lysine; D-Serine; D-Proline; D-Arginine; D-Cysteine; D-Glutamine; D-Threonine; D-Methionine; D-Alanyl-D-alanine; 5-Amino-2-oxopentanoic acid; Hydroxyproline; 4-Methylthio-2-oxobutanoic acid; Bacitracin; Cadaverine; D-Lombricine; 5-Oxo-D-proline; D-Phenylalanine; N-Phospho-D-lombricine; 6-Amino-2-oxohexanoate; 2-Amino-4-oxopentanoic acid; cis-4-Hydroxy-D-proline; 1-Pyrroline-2-carboxylate; 5-Guanidino-2-oxopentanoate; 5-D-Glutamyl-D-glutamyl-peptide; (2R,4S)-2,4-Diaminopentanoate; O-D-Alanyl-poly(ribitol phosphate); 1-Pyrroline-4-hydroxy-2-carboxylate; D-Alanyl-alanyl-poly(glycerolphosphate); (2R,5S)-2,5-Diaminohexanoate; N-Acetyl-D-phenylalanine; 2-Amino-5-oxohexanoate; Linatine; 2-Oxo-4-hydroxy-5-aminovalerate; Pyrrole-2-carboxylate; D-Histidine; Staphylopine; (2S)-2-Amino-4-{[(1R)-1-carboxy-2-(1H-imidazol-4-yl)ethyl]amino}butanoate; N-Acetyl-D-glutamate

The pathway described above: D-Amino acid metabolism - Limosilactobacillus reuteri subsp. reuteri JCM 1112
KEGG pathway lrf00470
Class: Metabolism > Metabolism of other amino acids

[Related pathways]
  Glycolysis / Gluconeogenesis; Citrate cycle (TCA cycle); Alanine, aspartate and glutamate metabolism; Glycine, serine and threonine metabolism; Cysteine and methionine metabolism; Lysine biosynthesis; Lysine degradation; Arginine and proline metabolism; Phenylalanine metabolism; Peptidoglycan biosynthesis; Pyruvate metabolism
